De Novo Pyrimidine Synthesis in an organism or community that the file does not name
Subsystem of 2016_06_23_gapped_meoh_producing (austinmprince/SystemsBio), a genome-scale metabolic model of an organism or community that the file does not name. It holds 7 reactions and 11 genes.

1. UMP:pyrophosphate phosphoribosyltransferase, EC 2.4.2.9
   Uracil + PRPP -> PPi + UMP  (cytosol)
   Genes: MMP0680

2. (S)-Dihydroorotate amidohydrolase, EC 3.5.2.3
   H2O + S-Dihydroorotate <-> H+ + N-Carbamoyl-L-aspartate  (cytosol)
   Genes: MMP1009

3. Carbon-dioxide:L-glutamine amido-ligase (ADP-forming,, EC 6.3.5.5
   H2O + 2 ATP + H2CO3 + L-Glutamine -> H+ + Phosphate + 2 ADP + L-Glutamate + Carbamoylphosphate  (cytosol)
   Genes: MMP1589 and MMP1013

4. Carbamoyl-phosphate:L-aspartate carbamoyltransferase, EC 2.1.3.2
   L-Aspartate + Carbamoylphosphate -> 2 H+ + Phosphate + N-Carbamoyl-L-aspartate  (cytosol)
   Genes: MMP1104 or MMP1659

5. (S)-Dihydroorotate:(acceptor) oxidoreductase, EC 1.3.1.14, 1.3.99.11, 1.3.3.2
   NAD + S-Dihydroorotate <-> H+ + NADH + Orotate  (cytosol)
   Genes: MMP0439 and MMP0919

6. Orotidine-5'-phosphate:pyrophosphate phosphoribosyltransferase, EC 2.4.2.10
   PRPP + Orotate -> PPi + Orotidylic acid  (cytosol)
   Genes: MMP0079 or MMP1492

7. Orotidine-5'-phosphate carboxy-lyase, EC 4.1.1.23
   H+ + Orotidylic acid -> CO2 + UMP  (cytosol)
   Genes: MMP0602

Genes: MMP1104, MMP1659, MMP0602, MMP0680, MMP1009, MMP1589, MMP1013, MMP0079, MMP1492, MMP0439, MMP0919